Path2Models BMID000000140299: Primary bile acid biosynthesis
Organism: Legionella pneumophila (strain Corby)
2 reactions and 1 gene.
The model assigns no subsystems; reactions are grouped by the KEGG pathway of their KEGG reaction, so a group may be only a fragment of its pathway. Arrows are two-way because the pipeline did not curate directions.

- glycocholate + H2O <=> glycine + cholate in the intracellular. Glycocholate amidohydrolase (EC 3.5.1.24), encoded by LPC_2491. KEGG R05835.
- H2O + Taurocholate <=> taurine + cholate in the intracellular. Taurocholate amidohydrolase (EC 3.5.1.24), encoded by LPC_2491. KEGG R02797.